KBase model GCF_000348725.1: Folate biosynthesis
Organism: Pseudobdellovibrio exovorus JSS
14 reactions and 5 genes.
The model file names no subsystems; reactions are grouped by the subsystem or pathway that their identifiers have in BiGG, VMH, KEGG or MetaCyc, so a group may be only a fragment of its pathway.

1. 5,6,7,8-tetrahydrobiopterin:NAD+ oxidoreductase, EC 1.5.1.34, 1.6.99.7
   NADH + H+ + Dihydrobiopterin <=> NAD + Tetrahydrobiopterin  (cytosol)
   Genes: A11Q_RS11500
   KEGG R01793

2. 5,6,7,8-tetrahydrobiopterin:NADP+ oxidoreductase, EC 1.5.1.34
   NADPH + H+ + Dihydrobiopterin <=> NADP + Tetrahydrobiopterin  (cytosol)
   Genes: A11Q_RS11500
   KEGG R01794

3. chorismate:L-glutamine aminotransferase, EC 2.6.1.85
   L-Glutamine + Chorismate <=> L-Glutamate + ADC  (cytosol)
   Genes: A11Q_RS10945
   KEGG R01716

4. 7,8-dihydropteroate:L-glutamate ligase (ADP-forming), EC 6.3.2.12, 6.3.2.17
   ATP + L-Glutamate + Dihydropteroate => ADP + Phosphate + H+ + Dihydrofolate  (cytosol)
   Genes: A11Q_RS04025
   KEGG R02237

5. Tetrahydrofolate:L-glutamate gamma-ligase (ADP-forming), EC 6.3.2.17
   ATP + L-Glutamate + Tetrahydrofolate => ADP + Phosphate + H+ + THF-L-glutamate  (cytosol)
   Genes: A11Q_RS04025
   KEGG R00942

6. 4-amino-4-deoxychorismate pyruvate-lyase, EC 4.1.3.38
   ADC => Pyruvate + H+ + ABEE  (cytosol)
   KEGG R05553

7. 2-amino-4-hydroxy-6-hydroxymethyl-7,8-dihydropteridine-diphosphate:4-aminobenzoate 2-amino-4-hydroxydihydropteridine-6-methenyltransferase, EC 2.5.1.15
   ABEE + 2-Amino-4-hydroxy-6-hydroxymethyl-7-8-dihydropteridinediphosphate => PPi + H+ + Dihydropteroate  (cytosol)
   Genes: A11Q_RS04020
   KEGG R03067

8. 2-amino-4-hydroxy-6-hydroxymethyl-7,8-dihydropteridine:4-aminobenzoate 2-amino-4-hydroxydihydropteridine-6-methenyltransferase, EC 2.5.1.15
   ABEE + 6-hydroxymethyl dihydropterin <=> H2O + Dihydropteroate  (cytosol)
   Genes: A11Q_RS04020
   KEGG R03066

9. GTP 8,9-hydrolase, EC 3.5.4.16
   H2O + GTP => Formamidopyrimidine nucleoside triphosphate  (cytosol)
   Genes: A11Q_RS04775
   KEGG R00428

10. formamidopyrimidine nucleoside triphosphate amidohydrolase, EC 3.5.4.16
   H2O + Formamidopyrimidine nucleoside triphosphate <=> Formate + H+ + 2,5-Diaminopyrimidine nucleoside triphosphate  (cytosol)
   Genes: A11Q_RS04775
   KEGG R05046

11. 2,5-Diaminopyrimidine nucleoside triphosphate mutase, EC 3.5.4.16
   2,5-Diaminopyrimidine nucleoside triphosphate <=> 2,5-Diamino-6-(5'-triphosphoryl-3',4'-trihydroxy-2'-oxopentyl)- amino-4-oxopyrimidine  (cytosol)
   Genes: A11Q_RS04775
   KEGG R05048

12. 2-Amino-4-hydroxy-6-(erythro-1,2,3-trihydroxypropyl) dihydropteridine triphosphate hydrolase, EC 3.5.4.16
   2,5-Diamino-6-(5'-triphosphoryl-3',4'-trihydroxy-2'-oxopentyl)- amino-4-oxopyrimidine => H2O + 7,8-Dihydroneopterin 3'-triphosphate  (cytosol)
   Genes: A11Q_RS04775
   KEGG R04639

13. 2-Amino-4-hydroxy-6-(erythro-1,2,3-trihydroxypropyl) dihydropteridine triphosphate phosphohydrolase (alkaline optimum), EC 3.1.3.1
   3 H2O + 7,8-Dihydroneopterin 3'-triphosphate => 3 Phosphate + 3 H+ + Dihydroneopterin  (cytosol)
   KEGG R04620

14. 2-amino-4-hydroxy-6-(D-erythro-1,2,3-trihydroxypropyl)-7,8-dihydropteridine glycolaldehyde-lyase, EC 4.1.2.25
   Dihydroneopterin => Glycolaldehyde + 6-hydroxymethyl dihydropterin  (cytosol)
   KEGG R03504

Genes: A11Q_RS04020, A11Q_RS04775, A11Q_RS11500, A11Q_RS10945, A11Q_RS04025